One subsystem of 1496.897 (emmamglass/PATHGENN), a genome-scale metabolic model of Clostridioides difficile: 17 reactions and 27 genes.
The model file names no subsystems; reactions are grouped by the subsystem or pathway that their identifiers have in BiGG, VMH, KEGG or MetaCyc, so a group may be only a fragment of its pathway.
Identifiers like rto:RTO_30100 are KEGG genes, often of other species, which seem to stand in for this genome's matching genes.

1. Protein-N(pai)-phosphohistidine:sugar N(pai)-phosphotransferase, EC 2.7.1.69
   N-Acetylmuramate + Protein N-pros-phosphohistidine <=> 2-acetamido-3-O-[(1R)-1-carboxylatoethyl]-2-deoxy-6-O-phosphonato-beta-D-glucopyranose + Protein histidine  (cytosol)
   Genes: rto:RTO_30100 or cdf:CD630_30270 or cdc:CD196_2357 or cdf:CD630_31030 or pdc:CDIF630_03341

2. Protein-N(pai)-phosphohistidine:sugar N(pai)-phosphotransferase, EC 2.7.1.69
   N-Acetyl-beta-D-glucosamine + Protein N-pros-phosphohistidine <=> N-Acetyl-D-glucosamine 6-phosphate + Protein histidine  (cytosol)
   Genes: cdc:CD196_2881

3. N-Acetyl-D-glucosamine-6-phosphate amidohydrolase, EC 3.5.1.25
   N-Acetyl-D-glucosamine 6-phosphate + H2O <=> D-Glucosamine phosphate + Acetate  (cytosol)
   Genes: ocn:CUC15_17055 or cdc:CD196_0886 or cdf:CD630_34530 or tto:Thethe_02000

4. Atp:D-Glucosamine 6-Phosphotransferase, EC 2.7.1.1, 2.7.1.8
   GLUM + ATP <=> ADP + H+ + D-Glucosamine phosphate  (cytosol)
   Genes: soh:D1869_12900 or palb:EJC50_28960

5. D-Glucosamine-6-Phosphate Aminohydrolase (Ketol Isomerizing), EC 3.5.99.6
   H2O + D-Glucosamine phosphate <=> NH3 + 6-O-phosphonato-beta-D-fructofuranose  (cytosol)
   Genes: tit:Thit_0985 or cdf:CD630_10110

6. Phosphoglucosamine Mutase, EC 5.4.2.10
   D-Glucosamine phosphate <=> D-Glucosamine1-phosphate  (cytosol)
   Genes: cdf:CD630_01190

7. Glucosamine-1-Phosphate N-Acetyltransferase, EC 2.3.1.157
   D-Glucosamine1-phosphate + Acetyl-CoA => CoA + H+ + N-Acetyl-D-glucosamine1-phosphate  (cytosol)
   Genes: cdf:CD630_35150

8. Udp-N-Acetylglucosamine Diphosphorylase, EC 2.7.7.23
   N-Acetyl-D-glucosamine1-phosphate + UTP <=> PPi + UDP-N-acetylglucosamine  (cytosol)
   Genes: cdf:CD630_35150

9. Phosphoenolpyruvate:Udp-N-Acetyl-D-Glucosamine 1-Carboxyvinyl-Transferase, EC 2.5.1.7
   UDP-N-acetylglucosamine + Phosphoenolpyruvate => UDP-N-acetylglucosamine enolpyruvate + Phosphate  (cytosol)
   Genes: pdc:CDIF630_00239 or sox:TM7x_02965

10. UDP-N-acetylmuramate:NADP+ oxidoreductase, EC 1.1.1.158, 1.3.1.98
   UDP-MurNAc + NADP <=> UDP-N-acetylglucosamine enolpyruvate + NADPH + H+  (cytosol)
   Genes: cdf:CD630_34020

11. UDP-N-acetylmuramate:NADP+ oxidoreductase, EC 1.1.1.158, 1.3.1.98
   UDP-MurNAc + NAD <=> NADH + H+ + UDP-N-acetylglucosamine enolpyruvate  (cytosol)
   Genes: cdf:CD630_34020

12. Udp-N-Acetylglucosamine Hydro-Lyase (Inverting; Udp-2-Acetamido-2,6-Dideoxy-Beta-L-Arabino-Hexos-4-Ulose-Forming), EC 4.2.1.115
   UDP-N-acetylglucosamine => UDP-2-acetamido-2,6-dideoxy-beta-L-arabino-4-hexulose + H2O  (cytosol)
   Genes: gah:GAH_01467

13. UDP-N-acetyl-D-glucosamine 2-epimerase, EC 5.1.3.14
   UDP-N-acetylglucosamine <=> UDP-N-acetyl-D-mannosamine  (cytosol)
   Genes: cdf:CD630_10330

14. N-Acetylmuramate 6-Phosphate Hydro-Lyase (N-Acetyl-D-Glucosamine 6-Phosphate Forming), EC 4.2.1.126
   2-acetamido-3-O-[(1R)-1-carboxylatoethyl]-2-deoxy-6-O-phosphonato-beta-D-glucopyranose + H2O <=> D-Lactate + N-Acetyl-D-glucosamine 6-phosphate  (cytosol)
   Genes: cdf:CD630_30460

15. N-Acetyl-D-glucosamine 6-phosphate 2-epimerase, EC 5.1.3.9
   N-Acetyl-D-glucosamine 6-phosphate <=> N-Acetylmannosamine 6-phosphate  (cytosol)
   Genes: cdf:CD630_22410 or len:LEP3755_23670 or noe:CLI64_15455

16. chitobiose N-acetylglucosaminohydrolase, EC 3.2.1.52
   Chitobiose + H2O <=> 2 N-Acetyl-beta-D-glucosamine  (cytosol)
   Genes: abra:BN85314460

17. N-Acetylneuraminate pyruvate-lyase (N-acetyl-D-mannosamine-forming), EC 4.1.3.3
   5-acetamido-3,5-dideoxy-D-glycero-beta-D-galacto-non-2-ulopyranosonate <=> N-Acetyl-D-mannosamine + Pyruvate  (cytosol)
   Genes: cdf:CD630_22400

Genes: rto:RTO_30100, cdf:CD630_30270, cdc:CD196_2357, cdf:CD630_31030, pdc:CDIF630_03341, cdf:CD630_34020, abra:BN85314460, ocn:CUC15_17055, cdc:CD196_0886, cdf:CD630_34530, tto:Thethe_02000, soh:D1869_12900, palb:EJC50_28960, pdc:CDIF630_00239, sox:TM7x_02965, cdf:CD630_30460, cdf:CD630_22410, len:LEP3755_23670, noe:CLI64_15455, cdc:CD196_2881, cdf:CD630_35150, gah:GAH_01467, tit:Thit_0985, cdf:CD630_10110, cdf:CD630_01190, cdf:CD630_22400, cdf:CD630_10330

Subsystem: Amino sugar and nucleotide sugar metabolism